Lipoic acid metabolism - Riemerella anatipestifer RA-GD
KEGG pathway rar00785
Organism: Riemerella anatipestifer RA-GD (Prokaryotes > Bacteria > Bacteroidota > Riemerella)
Derived from the reference map by orthology, which does not show that the pathway is active here.
Class: Metabolism > Metabolism of cofactors and vitamins

Pyruvate oxidation, pyruvate => acetyl-CoA (module M00307, complete in this genome)
1. Pyruvate + Thiamin diphosphate => 2-(alpha-Hydroxyethyl)thiamine diphosphate. Pyruvate + Thiamin diphosphate <=> 2-(alpha-Hydroxyethyl)thiamine diphosphate + CO2 (R00014, EC 1.2.4.1). Catalysed by pyruvate dehydrogenase E1 component subunit alpha: RIA_0433; pyruvate dehydrogenase E1 component subunit beta: RIA_1663.
2. 2-(alpha-Hydroxyethyl)thiamine diphosphate + Enzyme N6-(lipoyl)lysine <=> [Dihydrolipoyllysine-residue acetyltransferase] S-acetyldihydrolipoyllysine + Thiamin diphosphate (R03270, EC 1.2.4.1). Catalysed by pyruvate dehydrogenase E1 component subunit alpha: RIA_0433; pyruvate dehydrogenase E1 component subunit beta: RIA_1663.
3. [Dihydrolipoyllysine-residue acetyltransferase] S-acetyldihydrolipoyllysine => Acetyl-CoA + Enzyme N6-(dihydrolipoyl)lysine. Acetyl-CoA + Enzyme N6-(dihydrolipoyl)lysine <=> CoA + [Dihydrolipoyllysine-residue acetyltransferase] S-acetyldihydrolipoyllysine (R02569, EC 2.3.1.12). Catalysed by pyruvate dehydrogenase E2 component (dihydrolipoyllysine-residue acetyltransferase): RIA_0434.
  Alternative to steps 1-3: Pyruvate => Acetyl-CoA. Pyruvate + CoA + NAD+ <=> Acetyl-CoA + CO2 + NADH + H+ (R00209, EC 1.2.1.104). Catalysed by pyruvate dehydrogenase E1 component subunit alpha: RIA_0433; pyruvate dehydrogenase E1 component subunit beta: RIA_1663; dihydrolipoyl dehydrogenase: RIA_1584; pyruvate dehydrogenase E2 component (dihydrolipoyllysine-residue acetyltransferase): RIA_0434.
4. Enzyme N6-(dihydrolipoyl)lysine <=> Enzyme N6-(lipoyl)lysine. Enzyme N6-(dihydrolipoyl)lysine + NAD+ <=> Enzyme N6-(lipoyl)lysine + NADH + H+ (R07618, EC 1.8.1.4). Catalysed by dihydrolipoyl dehydrogenase: RIA_1584.

Lipoic acid biosynthesis, plants and bacteria, octanoyl-ACP => dihydrolipoyl-E2/H (module M00881, complete in this genome)
1. Octanoyl-[acp] => [Lipoyl-carrier protein E2]-N6-octanoyl-L-lysine. Octanoyl-[acp] + Lipoyl-carrier protein E2 <=> [Lipoyl-carrier protein E2]-N6-octanoyl-L-lysine + Acyl-carrier protein (R12427, EC 2.3.1.181). Catalysed by lipoyl(octanoyl) transferase: RIA_1997.
2. [Lipoyl-carrier protein E2]-N6-octanoyl-L-lysine => Enzyme N6-(dihydrolipoyl)lysine. [Lipoyl-carrier protein E2]-N6-octanoyl-L-lysine + [Fe-S] cluster scaffold protein carrying a [4Fe-4S]2+ cluster + 2 S-Adenosyl-L-methionine + 2 Reduced [2Fe-2S] ferredoxin + 8 H+ <=> Enzyme N6-(dihydrolipoyl)lysine + [Fe-S] cluster scaffold protein + 2 Hydrogen sulfide + 4 Fe2+ + 2 L-Methionine + 2 5'-Deoxyadenosine + 2 Oxidized [2Fe-2S] ferredoxin (R12423, EC 2.8.1.8). Catalysed by lipoyl synthase: RIA_1721.
3. From the substrate of step 1: Octanoyl-[acp] => [Glycine cleavage system H]-N6-octanoyl-L-lysine. Octanoyl-[acp] + Glycine cleavage system H <=> [Glycine cleavage system H]-N6-octanoyl-L-lysine + Acyl-carrier protein (R12428, EC 2.3.1.181). Catalysed by lipoyl(octanoyl) transferase: RIA_1997.
4. [Glycine cleavage system H]-N6-octanoyl-L-lysine => Dihydrolipoylprotein. [Glycine cleavage system H]-N6-octanoyl-L-lysine + [Fe-S] cluster scaffold protein carrying a [4Fe-4S]2+ cluster + 2 S-Adenosyl-L-methionine + 2 Reduced [2Fe-2S] ferredoxin + 8 H+ <=> Dihydrolipoylprotein + [Fe-S] cluster scaffold protein + 2 Hydrogen sulfide + 4 Fe2+ + 2 L-Methionine + 2 5'-Deoxyadenosine + 2 Oxidized [2Fe-2S] ferredoxin (R12424, EC 2.8.1.8). Catalysed by lipoyl synthase: RIA_1721.

Glycine cleavage system (module M00621, complete in this genome)
1. Glycine + Lipoylprotein <=> [Protein]-S8-aminomethyldihydrolipoyllysine + CO2 (R03425, EC 1.4.4.2). Catalysed by glycine cleavage system P protein (glycine dehydrogenase): RIA_1541.
2. [Protein]-S8-aminomethyldihydrolipoyllysine + Tetrahydrofolate <=> Dihydrolipoylprotein + 5,10-Methylenetetrahydrofolate + Ammonia (R04125, EC 2.1.2.10). Catalysed by glycine cleavage system T protein (aminomethyltransferase): RIA_2132.
3. Dihydrolipoylprotein <=> Lipoylprotein. Dihydrolipoylprotein + NAD+ <=> Lipoylprotein + NADH + H+ (R03815, EC 1.8.1.4). Catalysed by dihydrolipoyl dehydrogenase: RIA_1584.
4. From the substrate of step 2: Glycine + Tetrahydrofolate => Ammonia + 5,10-Methylenetetrahydrofolate. Glycine + Tetrahydrofolate + NAD+ <=> 5,10-Methylenetetrahydrofolate + Ammonia + CO2 + NADH + H+ (R01221, EC 1.4.1.27). Catalysed by glycine cleavage system P protein (glycine dehydrogenase): RIA_1541; dihydrolipoyl dehydrogenase: RIA_1584; glycine cleavage system T protein (aminomethyltransferase): RIA_2132; glycine cleavage system H protein: RIA_0669.

Further reactions
  2-Oxoglutarate + Thiamin diphosphate => 3-Carboxy-1-hydroxypropyl-ThPP. 2-Oxoglutarate + Thiamin diphosphate <=> 3-Carboxy-1-hydroxypropyl-ThPP + CO2 (R00621, EC 1.2.4.2). Catalysed by 2-oxoglutarate dehydrogenase E1 component: RIA_1864.
  3-Carboxy-1-hydroxypropyl-ThPP + Enzyme N6-(lipoyl)lysine <=> [Dihydrolipoyllysine-residue succinyltransferase] S-succinyldihydrolipoyllysine + Thiamin diphosphate (R03316, EC 1.2.4.2). Catalysed by 2-oxoglutarate dehydrogenase E1 component: RIA_1864.
  Links Thiamin diphosphate + 3-Methyl-2-oxobutanoic acid and 2-Methyl-1-hydroxypropyl-ThPP. 3-Methyl-2-oxobutanoic acid + Thiamin diphosphate <=> 2-Methyl-1-hydroxypropyl-ThPP + CO2 (R07599, EC 1.2.4.4). Catalysed by 2-oxoisovalerate dehydrogenase E1 component: RIA_1891.
  Links 2-Methyl-1-hydroxypropyl-ThPP + Enzyme N6-(lipoyl)lysine and Thiamin diphosphate + [Dihydrolipoyllysine-residue (2-methylpropanoyl)transferase] S-(2-methylpropanoyl)dihydrolipoyllysine. 2-Methyl-1-hydroxypropyl-ThPP + Enzyme N6-(lipoyl)lysine <=> [Dihydrolipoyllysine-residue (2-methylpropanoyl)transferase] S-(2-methylpropanoyl)dihydrolipoyllysine + Thiamin diphosphate (R07600, EC 1.2.4.4). Catalysed by 2-oxoisovalerate dehydrogenase E1 component: RIA_1891.
  Links Thiamin diphosphate + 4-Methyl-2-oxopentanoate and 3-Methyl-1-hydroxybutyl-ThPP. 4-Methyl-2-oxopentanoate + Thiamin diphosphate <=> 3-Methyl-1-hydroxybutyl-ThPP + CO2 (R07601, EC 1.2.4.4). Catalysed by 2-oxoisovalerate dehydrogenase E1 component: RIA_1891.
  Links 3-Methyl-1-hydroxybutyl-ThPP + Enzyme N6-(lipoyl)lysine and Thiamin diphosphate + [Dihydrolipoyllysine-residue (2-methylpropanoyl)transferase] S-(3-methylbutanoyl)dihydrolipoyllysine. 3-Methyl-1-hydroxybutyl-ThPP + Enzyme N6-(lipoyl)lysine <=> [Dihydrolipoyllysine-residue (2-methylpropanoyl)transferase] S-(3-methylbutanoyl)dihydrolipoyllysine + Thiamin diphosphate (R07602, EC 1.2.4.4). Catalysed by 2-oxoisovalerate dehydrogenase E1 component: RIA_1891.
  Links Thiamin diphosphate + (S)-3-Methyl-2-oxopentanoic acid and 2-Methyl-1-hydroxybutyl-ThPP. (S)-3-Methyl-2-oxopentanoic acid + Thiamin diphosphate <=> 2-Methyl-1-hydroxybutyl-ThPP + CO2 (R07603, EC 1.2.4.4). Catalysed by 2-oxoisovalerate dehydrogenase E1 component: RIA_1891.
  Links 2-Methyl-1-hydroxybutyl-ThPP + Enzyme N6-(lipoyl)lysine and Thiamin diphosphate + [Dihydrolipoyllysine-residue (2-methylpropanoyl)transferase] S-(2-methylbutanoyl)dihydrolipoyllysine. 2-Methyl-1-hydroxybutyl-ThPP + Enzyme N6-(lipoyl)lysine <=> [Dihydrolipoyllysine-residue (2-methylpropanoyl)transferase] S-(2-methylbutanoyl)dihydrolipoyllysine + Thiamin diphosphate (R07604, EC 1.2.4.4). Catalysed by 2-oxoisovalerate dehydrogenase E1 component: RIA_1891.
  [Dihydrolipoyllysine-residue succinyltransferase] S-glutaryldihydrolipoyllysine => Enzyme N6-(dihydrolipoyl)lysine + Glutaryl-CoA. Glutaryl-CoA + Enzyme N6-(dihydrolipoyl)lysine <=> CoA + [Dihydrolipoyllysine-residue succinyltransferase] S-glutaryldihydrolipoyllysine (R02571, EC 2.3.1.61). Catalysed by 2-oxoglutarate dehydrogenase E2 component (dihydrolipoamide succinyltransferase): RIA_1865.
  [Dihydrolipoyllysine-residue succinyltransferase] S-succinyldihydrolipoyllysine => Succinyl-CoA + Enzyme N6-(dihydrolipoyl)lysine. Succinyl-CoA + Enzyme N6-(dihydrolipoyl)lysine <=> CoA + [Dihydrolipoyllysine-residue succinyltransferase] S-succinyldihydrolipoyllysine (R02570, EC 2.3.1.61). Catalysed by 2-oxoglutarate dehydrogenase E2 component (dihydrolipoamide succinyltransferase): RIA_1865.

Modules complete in this genome
  Glycine cleavage system (M00621)
  Pyruvate oxidation, pyruvate => acetyl-CoA (M00307)
  Lipoic acid biosynthesis, plants and bacteria, octanoyl-ACP => dihydrolipoyl-E2/H (M00881)
